One subsystem of 76856.6 (emmamglass/Bacterial_Pathogens_GENRE_Database), a genome-scale metabolic model of Fusobacterium nucleatum subsp. nucleatum: 3 reactions and 4 genes.
The model file names no subsystems; reactions are grouped by the subsystem or pathway that their identifiers have in BiGG, VMH, KEGG or MetaCyc, so a group may be only a fragment of its pathway.
Identifiers like tos:Theos_1375 are KEGG genes, often of other species, which seem to stand in for this genome's matching genes.

1. Nad+ Oxidoreductase, EC 1.17.1.9, 1.2.1.2
   NAD + Formate -> NADH + CO2  (cytosol)
   Genes: tos:Theos_1375

2. (S)-2-Hydroxy-Acid Oxidase, EC 1.1.3.15
   Glycolate + O2 -> Glyoxalate + H2O2  (cytosol)
   Genes: fnu:FN1536 or dai:Desaci_1796

3. (3R)-3-Hydroxybutanoyl-CoA hydro-lyase, EC 4.2.1.55
   (R)-3-Hydroxybutanoyl-CoA <-> H2O + Crotonyl-CoA  (cytosol)
   Genes: fnu:FN0816

Subsystem: Glyoxylate and dicarboxylate metabolism